Citrate cycle (TCA cycle) in Lactiplantibacillus plantarum
Subsystem of Lactobacillus plantarum strain Nizo2258 (Tjmoutinho/Lactobacillus), a genome-scale metabolic model of Lactiplantibacillus plantarum. It holds 3 reactions and 2 genes.
The model file names no subsystems; reactions are grouped by the subsystem or pathway that their identifiers have in BiGG, VMH, KEGG or MetaCyc, so a group may be only a fragment of its pathway.

1. (S)-malate hydro-lyase (fumarate-forming) (rxn00799_c), EC 4.2.1.2
   L-Malate ⇌ H2O + Fumarate  (cytosol)
   Genes: 1590_._233_._peg_._1503

2. 3-Carboxy-1-hydroxypropyl-ThPP:lipoamde (rxn02376_c), EC 1.2.4.2
   Lipoamide + 3-Carboxy-1-hydroxypropyl-ThPP ⇌ TPP + S-Succinyldihydrolipoamide  (cytosol)
   Genes: 1590_._233_._peg_._2623

3. 2-Oxoglutarate:Thiamin diphosphate 2-oxidoreductase(decarboxylating (rxn00441_c), EC 1.2.4.2
   2-Oxoglutarate + TPP + H+ → CO2 + 3-Carboxy-1-hydroxypropyl-ThPP  (cytosol)
   Genes: 1590_._233_._peg_._2623

Genes: 1590_._233_._peg_._2623, 1590_._233_._peg_._1503